seed:Isoleucine degradation/MethylbutanoylCoA to PropanoylCoA in Pseudomonas putida KT2440
Subsystem of Pseudomonas putida KT2440 merged with RP_model_1_4 (brsynth/rptools), a genome-scale metabolic model of Pseudomonas putida KT2440. It holds 5 reactions and 3 genes.

1. R3333A5C0, EC 1.1.1.178, 1.1.1.35
   H(+) + NADH + 2-methyl-3-oxobutanoyl-CoA ⇌ (2S,3S)-3-hydroxy-2-methylbutanoyl-CoA + NAD(+)  (cytoplasm)

2. RF10CB6AE, EC 1.8.1.4
   (R)-dihydrolipoamide + NAD(+) ⇌ H(+) + NADH + (R)-lipoamide  (cytoplasm)
   Genes: Q88C17_PSEPK or Q88FB1_PSEPK

3. R910B980C, EC 2.6.1.42
   2-oxoglutarate + L-isoleucine ⇌ (S)-3-methyl-2-oxopentanoate + L-glutamate  (cytoplasm)
   Genes: Q88H54_PSEPK

4. RC794E782, EC 4.2.1.17
   H2O + 2-methylbut-2-enoyl-CoA → (2S,3S)-3-hydroxy-2-methylbutanoyl-CoA  (cytoplasm)

5. RD9A71B34, EC 2.3.1.16, 2.3.1.9
   CoA + 2-methyl-3-oxobutanoyl-CoA → acetyl-CoA + propanoyl-CoA  (cytoplasm)

Genes: Q88H54_PSEPK, Q88C17_PSEPK, Q88FB1_PSEPK